KBase model GCF_000015445.1: Carotenoid biosynthesis
Organism: Bartonella bacilliformis KC583
3 reactions and 1 gene.
The model file names no subsystems; reactions are grouped by the subsystem or pathway that their identifiers have in BiGG, VMH, KEGG or MetaCyc, so a group may be only a fragment of its pathway.

- 2 Geranylgeranyl diphosphate => PPi + H+ + Prephytoene diphosphate in the cytosol. Geranylgeranyl-diphosphate:geranylgeranyl-diphosphate geranylgeranyltransferase (EC 2.5.1.32, 2.5.1.99), encoded by BARBAKC583_RS02530.
- Prephytoene diphosphate => PPi + H+ + 15-cis-Phytoene in the cytosol. prephytoene diphosphate:geranylgeranyl-diphosphate geranylgeranyltransferase (EC 2.5.1.32), encoded by BARBAKC583_RS02530.
- Prephytoene diphosphate => PPi + H+ + Phytoene in the cytosol. prephytoene diphosphate:geranylgeranyl-diphosphate geranylgeranyltransferase (EC 2.5.1.32), encoded by BARBAKC583_RS02530.